One subsystem of filtered-Reactions.tbl (DriesClose/Validation-PaRMMoSaHN), a genome-scale metabolic model of an organism or community that the file does not name: 46 reactions and 9 genes.

reaction | equation | compartment | EC | gene rule | PMID
Dodecanoyl-[acyl-carrier protein]:malonyl-CoA C-acyltransferase(decarboxylating, oxoacyl- and enoyl-reducing) | H+ + NADH + (2E)-Dodecenoyl-[acp] => NAD + Dodecanoyl-ACP | cytosol | 1.3.1.9 | EABAIN_02770 or EABAIN_03965 | -
dodecanoyl-[acyl-carrier-protein]:malonyl-[acyl-carrier-protein] C-acyltransferase (decarboxylating) | H+ + Dodecanoyl-ACP + Malonyl-acyl-carrierprotein- => CO2 + 3-oxotetradecanoyl-acp + ACP | cytosol | 2.3.1.180 | EABAIN_03965 or EABAIN_04180 or EABAIN_04200 | -
Dodecanoyl-[acyl-carrier-protein] hydrolase | H2O + Dodecanoyl-ACP => H+ + ACP + ddca | cytosol | 3.1.2.21 | EABAIN_04460 or EABAIN_04575 or EABAIN_13095 | -
(3R)-3-Hydroxybutanoyl-[acyl-carrier-protein] hydro-lyase | (R)-3-Hydroxybutanoyl-[acyl-carrier protein] => H2O + But-2-enoyl-[acyl-carrier protein] | cytosol | 4.2.1.59, 4.2.1.58, 4.2.1.60, 4.2.1.61 | EABAIN_02765 or EABAIN_04210 | -
Butyryl-[acyl-carrier protein]:malonyl-CoA C-acyltransferase(decarboxylating, oxoacyl- and enoyl-reducing) | H+ + NADH + But-2-enoyl-[acyl-carrier protein] => NAD + Butyryl-ACP | cytosol | 1.3.1.9 | EABAIN_02770 or EABAIN_03965 | -
butyryl-[acyl-carrier protein]:malonyl-[acyl-carrier-protein] C-acyltransferase (decarboxylating) | H+ + Butyryl-ACP + Malonyl-acyl-carrierprotein- => CO2 + 3-Oxohexanoyl-[acp] + ACP | cytosol | 2.3.1.180 | EABAIN_03965 or EABAIN_04180 or EABAIN_04200 | -
3-hydroxyacyl-[acyl-carrier-protein] dehydratase (n-C4:0) | (R)-3-Hydroxyacyl-[acyl-carrier protein] <=> H2O + But-2-enoyl-[acyl-carrier protein] | cytosol | 4.2.1.59, 4.2.1.58, 4.2.1.60, 4.2.1.61 | EABAIN_02765 or EABAIN_04210 | -
(3R)-3-Hydroxybutanoyl-[acyl-carrier-protein] hydro-lyase | D-3-Hydroxyhexanoyl-[acp] <=> H2O + (2E)-Hexenoyl-[acp] | cytosol | 4.2.1.59, 4.2.1.58, 4.2.1.60, 4.2.1.61 | EABAIN_02765 or EABAIN_03965 or EABAIN_04210 | -
Hexanoyl-[acyl-carrier protein]:malonyl-CoA C-acyltransferase(decarboxylating, oxoacyl- and enoyl-reducing) | H+ + NADH + (2E)-Hexenoyl-[acp] => NAD + Hexanoyl-ACP | cytosol | 1.3.1.9 | EABAIN_02770 or EABAIN_03965 | -
hexanoyl-[acyl-carrier protein]:malonyl-[acyl-carrier-protein] C-acyltransferase (decarboxylating) | H+ + Hexanoyl-ACP + Malonyl-acyl-carrierprotein- => CO2 + 3-oxooctanoyl-acp + ACP | cytosol | 2.3.1.180 | EABAIN_03965 or EABAIN_04180 or EABAIN_04200 | -
(3R)-3-Hydroxypalmitoyl-[acyl-carrier-protein] hydro-lyase | R-3-hydroxypalmitoyl-acyl-carrierprotein- <=> H2O + (2E)-Hexadecenoyl-[acp] | cytosol | 4.2.1.59, 4.2.1.58, 4.2.1.60, 4.2.1.61 | EABAIN_02765 or EABAIN_03965 or EABAIN_04210 | -
Hexadecanoyl-[acyl-carrier protein]:malonyl-CoA C-acyltransferase(decarboxylating, oxoacyl- and enoyl-reducing) | H+ + NADH + (2E)-Hexadecenoyl-[acp] => NAD + hexadecanoyl-acp | cytosol | 1.3.1.9 | EABAIN_02770 or EABAIN_03965 | -
trans hexadecenoyl-[acp] reductase | H+ + NADH + (2E)-Hexadecenoyl-[acp] => NAD + Palmitoyl-ACP | cytosol | 1.3.1.9 | EABAIN_02770 | -
3-oxoacyl-[acyl-carrier-protein] synthase (n-C18:0) | H+ + Malonyl-acyl-carrierprotein- + Palmitoyl-ACP => CO2 + ACP + 3-Oxooctadecanoyl-[acyl-carrier protein] | cytosol | 2.3.1.179, 2.3.1.41 | EABAIN_04200 | -
(3R)-3-Hydroxybutanoyl-[acyl-carrier-protein] hydro-lyase | (R)-3-Hydroxydecanoyl-[acyl-carrier protein] <=> H2O + (2E)-Decenoyl-[acp] | cytosol | 4.2.1.59, 4.2.1.58, 4.2.1.60, 4.2.1.61 | EABAIN_02765 or EABAIN_03965 or EABAIN_04210 | -
Decanoyl-[acyl-carrier protein]:malonyl-CoA C-acyltransferase(decarboxylating, oxoacyl- and enoyl-reducing) | H+ + NADH + (2E)-Decenoyl-[acp] => NAD + Decanoyl-ACP | cytosol | 1.3.1.9 | EABAIN_02770 or EABAIN_03965 | -
Decanoyl-[acyl-carrier protein]:malonyl-[acyl-carrier-protein] C-acyltransferase (decarboxylating) | H+ + Decanoyl-ACP + Malonyl-acyl-carrierprotein- => CO2 + 3-oxododecanoyl-acp + ACP | cytosol | 2.3.1.180 | EABAIN_03965 or EABAIN_04180 or EABAIN_04200 | -
(3R)-3-Hydroxybutanoyl-[acyl-carrier-protein] hydro-lyase | (R)-3-Hydroxyoctanoyl-[acyl-carrier protein] => H2O + (2E)-Octenoyl-[acp] | cytosol | 4.2.1.59, 4.2.1.58, 4.2.1.60, 4.2.1.61 | EABAIN_02765 or EABAIN_03965 or EABAIN_04210 | -
Octanoyl-[acyl-carrier protein]:malonyl-CoA C-acyltransferase(decarboxylating, oxoacyl- and enoyl-reducing) | H+ + NADH + (2E)-Octenoyl-[acp] => NAD + Octanoyl-ACP | cytosol | 1.3.1.9 | EABAIN_02770 or EABAIN_03965 | -
Octanoyl-[acyl-carrier protein]:malonyl-[acyl-carrier-protein] C-acyltransferase (decarboxylating) | H+ + Octanoyl-ACP + Malonyl-acyl-carrierprotein- => CO2 + 3-oxodecanoyl-acp + ACP | cytosol | 2.3.1.180 | EABAIN_03965 or EABAIN_04180 or EABAIN_04200 | -
(3R)-3-Hydroxypalmitoyl-[acyl-carrier-protein] hydro-lyase | HMA <=> H2O + (2E)-Tetradecenoyl-[acp] | cytosol | 4.2.1.59, 4.2.1.58, 4.2.1.60, 4.2.1.61 | EABAIN_02765 or EABAIN_03965 or EABAIN_04210 | -
Tetradecanoyl-[acyl-carrier protein]:malonyl-CoA C-acyltransferase(decarboxylating, oxoacyl- and enoyl-reducing) | H+ + NADH + (2E)-Tetradecenoyl-[acp] => NAD + Myristoyl-ACP | cytosol | 1.3.1.9 | EABAIN_02770 or EABAIN_03965 | -
Tetradecanoyl-[acyl-carrier protein]:malonyl-[acyl-carrier-protein] C-acyltransferase (decarboxylating) | H+ + Myristoyl-ACP + Malonyl-acyl-carrierprotein- => CO2 + 3-oxohexadecanoyl-acp + ACP | cytosol | 2.3.1.180 | EABAIN_03965 or EABAIN_04180 or EABAIN_04200 | -
acyl-[acyl-carrier-protein]:NAD+ oxidoreductase | H+ + NADH + trans-2,3-Dehydroacyl-[acyl-carrier protein] => NAD + Acyl-[acyl-carrier protein] | cytosol | 1.3.1.9 | EABAIN_02770 | -
(3R)-3-Hydroxypalmitoyl-[acyl-carrier protein] hydro-lyase | R-3-hydroxypalmitoyl-acyl-carrierprotein- <=> H2O + 2-Hexadecenoyl-[acyl-carrier protein] | cytosol | 4.2.1.59, 4.2.1.58, 4.2.1.60, 4.2.1.61 | EABAIN_02765 or EABAIN_04210 | -
rxn07579 | H+ + NADH + (2E)-Octadecenoyl-[acp] => NAD + Stearoyl-[acyl-carrier protein] | cytosol | 1.3.1.9 | EABAIN_02770 | -
3-hydroxyacyl-[acyl-carrier-protein] dehydratase (n-C12:1) | (R)-3-hydroxy-cis-dodec-5-enoyl-[acyl-carrier protein] => H2O + trans-3-cis-5-dodecenoyl-[acyl-carrier protein] | cytosol | 4.2.1.59, 4.2.1.58, 4.2.1.60, 4.2.1.61 | EABAIN_02765 or EABAIN_04210 | -
enoyl-[acyl-carrier-protein] reductase (NADH) (n-C12:1) | H+ + NADH + trans-3-cis-5-dodecenoyl-[acyl-carrier protein] <=> NAD + cis-dodec-5-enoyl-[acyl-carrier protein] | cytosol | 1.3.1.9 | EABAIN_02770 | -
3-oxoacyl-[acyl-carrier-protein] synthase (n-C14:1) | H+ + Malonyl-acyl-carrierprotein- + cis-dodec-5-enoyl-[acyl-carrier protein] => CO2 + ACP + 3-oxo-cis-myristol-7-eoyl-[acyl-carrier protein] | cytosol | 2.3.1.179, 2.3.1.41 | EABAIN_04200 | -
3-hydroxyacyl-[acyl-carrier-protein] dehydratase (n-C14:1) | (R)-3-hydroxy-cis-myristol-7-eoyl-[acyl-carrier protein] => H2O + trans-3-cis-7-myristoleoyl-[acyl-carrier protein] | cytosol | 4.2.1.59, 4.2.1.58, 4.2.1.60, 4.2.1.61 | EABAIN_02765 or EABAIN_04210 | -
enoyl-[acyl-carrier-protein] reductase (NADH) (n-C14:1) | H+ + NADH + trans-3-cis-7-myristoleoyl-[acyl-carrier protein] <=> NAD + Tetradecenoyl-ACP | cytosol | 1.3.1.9 | EABAIN_02770 | -
3-oxoacyl-[acyl-carrier-protein] synthase (n-C16:1) | H+ + Malonyl-acyl-carrierprotein- + Tetradecenoyl-ACP => CO2 + ACP + 3-oxo-cis-palm-9-eoyl-[acyl-carrier protein] | cytosol | 2.3.1.179, 2.3.1.41 | EABAIN_04200 | -
3-hydroxyacyl-[acyl-carrier-protein] dehydratase (n-C16:1) | (R)-3-hydroxy-cis-palm-9-eoyl-[acyl-carrier protein] => H2O + trans-3-cis-9-palmitoleoyl-[acyl-carrier protein] | cytosol | 4.2.1.59, 4.2.1.58, 4.2.1.60, 4.2.1.61 | EABAIN_02765 or EABAIN_04210 | -
enoyl-[acyl-carrier-protein] reductase (NADH) (n-C16:1) | H+ + NADH + trans-3-cis-9-palmitoleoyl-[acyl-carrier protein] <=> NAD + Hexadecenoyl-ACP | cytosol | 1.3.1.9 | EABAIN_02770 | -
3-oxoacyl-[acyl-carrier-protein] synthase (n-C18:1) | H+ + Malonyl-acyl-carrierprotein- + Hexadecenoyl-ACP => CO2 + ACP + 3-oxo-cis-vacc-11-enoyl-[acyl-carrier protein] | cytosol | 2.3.1.179, 2.3.1.41 | EABAIN_04200 | -
3-hydroxyacyl-[acyl-carrier-protein] dehydratase (n-C18:0) | R-3-Hydroxyoctadecanoyl-acyl-carrierprotein- => H2O + trans-octadec-2-enoyl-[acyl-carrier protein] | cytosol | 4.2.1.59, 4.2.1.58, 4.2.1.60, 4.2.1.61 | EABAIN_02765 or EABAIN_04210 | -
3-hydroxyacyl-[acyl-carrier-protein] dehydratase (n-C18:1) | (R)-3-hydroxy-cis-vacc-11-enoyl-[acyl-carrier protein] => H2O + trans-3-cis-11-vacceoyl-[acyl-carrier protein] | cytosol | 4.2.1.59, 4.2.1.58, 4.2.1.60, 4.2.1.61 | EABAIN_02765 or EABAIN_04210 | -
enoyl-[acyl-carrier-protein] reductase (NADH) (n-C18:1) | H+ + NADH + trans-3-cis-11-vacceoyl-[acyl-carrier protein] <=> NAD + Octadecenoyl-ACP | cytosol | 1.3.1.9 | EABAIN_02770 | -
3-oxoacyl-[acyl-carrier-protein] synthase (n-C12:1) | H+ + Malonyl-acyl-carrierprotein- + cis-dec-3-enoyl-[acyl-carrier protein] => CO2 + ACP + 3-oxo-cis-dodec-5-enoyl-[acyl-carrier protein] | cytosol | 2.3.1.179, 2.3.1.41 | EABAIN_04200 | -
b-ketoacyl synthetase (Iso-C14:0) | 12 H+ + 8 NADPH + 4 Malonyl-acyl-carrierprotein- + Iso-C6:0 ACP => 4 H2O + 4 CO2 + 8 NADP + 4 ACP + Iso-C14:0 ACP | cytosol | 2.3.1.179, 2.3.1.41 | EABAIN_04200 | -
b-ketoacyl synthetase (Iso-C15:0) | 12 H+ + 8 NADPH + 4 Malonyl-acyl-carrierprotein- + Iso-C7:0 ACP => 4 H2O + 4 CO2 + 8 NADP + 4 ACP + iso-C15:0 ACP | cytosol | 2.3.1.179, 2.3.1.41 | EABAIN_04200 | -
b-ketoacyl synthetase (C15:0) | 15 H+ + 10 NADPH + 5 Malonyl-acyl-carrierprotein- + Fatty Acid (n-C5:0 ACP) => 5 H2O + 5 CO2 + 10 NADP + 5 ACP + pentadecanoyl-ACP (n-C15:0ACP) | cytosol | 2.3.1.179, 2.3.1.41 | EABAIN_04200 | -
b-ketoacyl synthetase (Iso-C16:0) | 15 H+ + 10 NADPH + 5 Malonyl-acyl-carrierprotein- + Iso-C6:0 ACP => 5 H2O + 5 CO2 + 10 NADP + 5 ACP + Iso-C16:0 ACP | cytosol | 2.3.1.179, 2.3.1.41 | EABAIN_04200 | -
b-ketoacyl synthetase (C17:0) | 18 H+ + 12 NADPH + 6 Malonyl-acyl-carrierprotein- + Fatty Acid (n-C5:0 ACP) => 6 H2O + 6 CO2 + 12 NADP + 6 ACP + heptadecanoyl-ACP (n-C17:0ACP) | cytosol | 2.3.1.179, 2.3.1.41 | EABAIN_04200 | -
MALONYL-ACPDECARBOX-RXN | H+ + Malonyl-acyl-carrierprotein- => CO2 + Acetyl-ACP | cytosol | 2.3.1.179, 2.3.1.41 | EABAIN_04200 | -
Acyl-[acyl-carrier-protein]:malonyl-[acyl-carrier-protein] C-acyltransferase (decarboxylating) | H+ + Malonyl-acyl-carrierprotein- + Acetyl-ACP => CO2 + Acetoacetyl-ACP + ACP | cytosol | 2.3.1.180 | EABAIN_03965 or EABAIN_04180 or EABAIN_04200 | -

Subsystem: palmitate biosynthesis II (type II fatty acid synthase)